Escherichia coli serotype O:1B/Salmonella enterica serotype O:42 O antigen biosynthesis in Enterobacter hormaechei
Subsystem of Enterobacter-Hormaechei (paromita98/RECONSTRUCTION-OF-GENOME-SCALE-METABOLIC-MODEL), a genome-scale metabolic model of Enterobacter hormaechei. It holds 4 reactions and 2 genes.

- H2O + UDP-N-acetylglucosamine → UDP + N-Acetyl-D-mannosamine in the cytosol. UDP-N-acetyl-D-glucosamine 2-epimerase (EC 5.1.3.14), encoded by NZ_CP035385_1_169522_170628.
- UDP-N-acetylglucosamine ⇌ UDP-N-acetyl-D-mannosamine in the cytosol. UDP-N-acetyl-D-glucosamine 2-epimerase (EC 5.1.3.14), encoded by NZ_CP035385_1_169522_170628.
- H2O + UDP-N-acetyl-D-mannosamine → UDP + N-Acetyl-D-mannosamine in the cytosol. N-acetyl-D-mannosamine N-acetylmannosaminohydrolase (EC 5.1.3.14), encoded by NZ_CP035385_1_169522_170628.
- UDP-N-acetylglucosamine + Undecaprenylphosphate ⇌ UMP + Undecaprenyl diphospho N-acetyl-glucosamine in the cytosol. UDP-N-acetyl-D-glucosamine:undecaprenyl-phosphate N-acetyl-D-glucosamine phosphotransferase (EC 2.7.8.33), encoded by NZ_CP035385_1_167299_168399.

Genes: NZ_CP035385_1_169522_170628, NZ_CP035385_1_167299_168399